Glyoxylate and dicarboxylate metabolism in Saccharomyces cerevisiae S288C
Subsystem of The Consensus Genome-Scale Metabolic Model of Yeast (hongzhonglu/digital_cell_course), a genome-scale metabolic model of Saccharomyces cerevisiae S288C. It holds 6 reactions and 2 genes.

- 2 hydrogen peroxide -> 2 H2O + oxygen in the cytoplasm. catalase (EC 1.11.1.6), encoded by CTT1 [YGR088W]. PMID 3536508. KEGG R00009; MetaNetX MNXR96455. KEGG ID curated (PR #220)
- H2O + 2-phosphoglycolate -> phosphate + glycolate in the cytoplasm. 2-phosphoglycolate phosphohydrolase (EC 3.1.3.18), no gene assigned. KEGG R01334; MetaNetX MNXR102543. added after the Biolog update (PR #149); rhea:14369;2-phosphoglycolate_P Source
- NAD + glycolate <-> glyoxylate + H+ + NADH in the cytoplasm. Glycolate:NAD+ oxidoreductase (EC 1.1.1.26), encoded by GOR1 [YNL274C]. KEGG R00717; MetaNetX MNXR100331. added after new annotation (PR #142)
- 3-oxalomalate(3-) <-> glyoxylate + oxaloacetate in the cytoplasm. 3-oxalomalate glyoxylate-lyase (oxaloacetate-forming) (EC 4.1.3.13), no gene assigned. KEGG R00477; MetaNetX MNXR106549. added after the Biolog update (PR #149); rhea:22032;3-oxalomalate(3-)_C Source
- CoA + H+ + 2-hydroxyglutarate <-> glyoxylate + H2O + propionyl-CoA in the cytoplasm. seed:rxn00681, no gene assigned. MetaNetX MNXR134240. metabolites observed in metabolomics data (PR #156) | model.S(400,3932) curated (PR #222) | model.S(601,3932) curated (PR #222) | model.S(610,3932) curated (PR #222)
- glyoxylate + H2O + propionyl-CoA -> CoA + H+ + (2R,3S)-3-methylmalate in the cytoplasm. malate/beta-methylmalate synthase (EC 2.3.3.-), no gene assigned. MetaNetX MNXR121603. metabolites observed in metabolomics data (PR #156)

Genes: CTT1, GOR1